One subsystem of output_pathwaytools_UTI89 (PaulineGHG/aucomana), a genome-scale metabolic model of an organism or community that the file does not name: 5 reactions and 5 genes.

1. putative hexulose-6-phosphate isomerase
   L-xylulose 5-phosphate => L-ribulose 5-phosphate  (cytosol)
   Genes: (UTI89_C4126) or (UTI89_C4797)

2. L-ribulose-5-phosphate 4-epimerase
   L-ribulose 5-phosphate <=> D-xylulose 5-phosphate  (cytosol)
   Genes: (UTI89_C4798) or (UTI89_C0066)

3. cryptic L-xylulose kinase
   3-dehydro-L-gulonate + ATP => H+ + 3-dehydro-L-gulonate 6-phosphate + ADP  (cytosol)
   Genes: UTI89_C4124

4. L-Ascorbate:hydrogen-peroxide oxidoreductase
   2 L-ascorbate + hydrogen peroxide => L-ascorbate + dehydroascorbate + 2 H2O  (cytosol)

5. L-Dehydroascorbate lactonohydrolase
   dehydroascorbate + H2O => 2,3-didehydro-L-gulonate  (cytosol)

Genes: UTI89_C4126, UTI89_C4797, UTI89_C4798, UTI89_C0066, UTI89_C4124

Subsystem: L-ascorbate degradation II (bacterial, aerobic)